One subsystem of AGORA2 Campylobacter jejuni subsp jejuni LMG 23269, a genome-scale metabolic model of Campylobacter jejuni subsp jejuni LMG 23269, version 2.01: 111 reactions and 9 genes.

reaction | equation | compartment | EC | gene rule | PMID
10-methyl-trans-undec-2-enoyl-ACPNAD+ oxidoreductase (A-specific) | 10-methyl-trans-undec-2-enoyl-ACP + H+ + NADH -> 10-methyl-undecanoyl-ACP + NAD+ | cytosol | 1.3.1.9 | CJE114_RS05310 | -
10-methyl-undecanoyl-ACPmalonyl-[acyl-carrier-protein] C-acyltransferase (decarboxylating) | 10-methyl-undecanoyl-ACP + H+ + Malonyl-[acyl-carrier protein] -> 12-methyl-3-oxo-tridecanoyl-ACP + acyl carrier protein + CO2 | cytosol | 2.3.1.41 | (CJE114_RS02615 or CJE114_RS07095) and CJE114_RS08205 | -
12-methyl-3-oxo-tridecanoyl-ACPNADP+ oxidoreductase | 12-methyl-3-oxo-tridecanoyl-ACP + H+ + NADPH <-> 12-methyl-3-hydroxy-tridecanoyl-ACP + NADP+ | cytosol | 1.1.1.100 | CJE114_RS04510 or CJE114_RS07650 or CJE114_RS08240 | -
Fatty-acyl-ACP synthase (n-C14:0ACP), reversed | acyl carrier protein + CO2 + H2O + Myristoyl-ACP (n-C14:0ACP) + 2 NADP+ -> Dodecanoyl-ACP (n-C12:0ACP) + 3 H+ + Malonyl-[acyl-carrier protein] + 2 NADPH | cytosol | - | - | -
3-oxoacyl-[acyl-carrier-protein] synthase (n-C14:0) | Dodecanoyl-ACP (n-C12:0ACP) + H+ + Malonyl-[acyl-carrier protein] -> 3-Oxotetradecanoyl-[acyl-carrier protein] + acyl carrier protein + CO2 | cytosol | 2.3.1.41 | CJE114_RS08205 and (CJE114_RS02615 or CJE114_RS07095) | -
3-oxoacyl-[acyl-carrier-protein] reductase (n-C14:0) | 3-Oxotetradecanoyl-[acyl-carrier protein] + H+ + NADPH <-> (R)-3-Hydroxytetradecanoyl-[acyl-carrier protein] + NADP+ | cytosol | 1.1.1.100 | (CJE114_RS08240 or CJE114_RS07650 or CJE114_RS04510) or WP_002870134.1 | -
3-hydroxyacyl-[acyl-carrier-protein] dehydratase (n-C14:0) | (R)-3-Hydroxytetradecanoyl-[acyl-carrier protein] -> H2O + trans-Tetradec-2-enoyl-[acyl-carrier protein] | cytosol | 4.2.1.59 | - | -
enoyl-[acyl-carrier-protein] reductase (NADH) (n-C14:0) | H+ + NADH + trans-Tetradec-2-enoyl-[acyl-carrier protein] -> Myristoyl-ACP (n-C14:0ACP) + NAD+ | cytosol | 1.3.1.9 | CJE114_RS05310 | -
3-oxoacyl-[acyl-carrier-protein] synthase (n-C16:0) | H+ + Malonyl-[acyl-carrier protein] + Myristoyl-ACP (n-C14:0ACP) -> 3-Oxohexadecanoyl-[acyl-carrier protein] + acyl carrier protein + CO2 | cytosol | 2.3.1.41 | (CJE114_RS07095 or CJE114_RS02615) and CJE114_RS08205 | -
3-oxoacyl-[acyl-carrier-protein] reductase (n-C16:0) | 3-Oxohexadecanoyl-[acyl-carrier protein] + H+ + NADPH <-> R-3-hydroxypalmitoyl-[acyl-carrier protein] + NADP+ | cytosol | 1.1.1.100 | (CJE114_RS07650 or CJE114_RS04510 or CJE114_RS08240) or WP_002870134.1 | -
3-hydroxyacyl-[acyl-carrier-protein] dehydratase (n-C16:0) | R-3-hydroxypalmitoyl-[acyl-carrier protein] -> H2O + trans-Hexadec-2-enoyl-[acyl-carrier protein] | cytosol | 4.2.1.59 | - | -
enoyl-[acyl-carrier-protein] reductase (NADH) (n-C16:0) | H+ + NADH + trans-Hexadec-2-enoyl-[acyl-carrier protein] -> NAD+ + Palmitoyl-ACP (n-C16:0ACP) | cytosol | 1.3.1.9 | CJE114_RS05310 | -
3-oxoacyl-[acyl-carrier-protein] synthase (n-C18:0) | H+ + Malonyl-[acyl-carrier protein] + Palmitoyl-ACP (n-C16:0ACP) -> 3-Oxooctadecanoyl-[acyl-carrier protein] + acyl carrier protein + CO2 | cytosol | 2.3.1.41 | (CJE114_RS02615 or CJE114_RS07095) and CJE114_RS08205 | -
3-oxoacyl-[acyl-carrier-protein] reductase (n-C18:0) | 3-Oxooctadecanoyl-[acyl-carrier protein] + H+ + NADPH <-> (R)-3-Hydroxyoctadecanoyl-[acyl-carrier protein] + NADP+ | cytosol | 1.1.1.100 | CJE114_RS07650 or CJE114_RS04510 or CJE114_RS08240 | -
3-hydroxyacyl-[acyl-carrier-protein] dehydratase (n-C18:0) | (R)-3-Hydroxyoctadecanoyl-[acyl-carrier protein] -> H2O + trans-octadec-2-enoyl-[acyl-carrier protein] | cytosol | 4.2.1.59 | - | -
enoyl-[acyl-carrier-protein] reductase (NADH) (n-C18:0) | H+ + NADH + trans-octadec-2-enoyl-[acyl-carrier protein] -> NAD+ + Octadecanoyl-ACP (n-C18:0ACP) | cytosol | 1.3.1.9 | CJE114_RS05310 | -
3-oxoacyl-[acyl-carrier-protein] synthase (n-C10:0) | H+ + Malonyl-[acyl-carrier protein] + Octanoyl-ACP (n-C8:0ACP) -> 3-Oxodecanoyl-[acyl-carrier protein] + acyl carrier protein + CO2 | cytosol | 2.3.1.41 | (CJE114_RS07095 or CJE114_RS02615) and CJE114_RS08205 | -
3-oxoacyl-[acyl-carrier-protein] reductase (n-C10:0) | 3-Oxodecanoyl-[acyl-carrier protein] + H+ + NADPH <-> (R)-3-Hydroxydecanoyl-[acyl-carrier protein] + NADP+ | cytosol | 1.1.1.100 | (CJE114_RS08240 or CJE114_RS07650 or CJE114_RS04510) or WP_002870134.1 | -
3-hydroxyacyl-[acyl-carrier-protein] dehydratase (n-C10:0) | (R)-3-Hydroxydecanoyl-[acyl-carrier protein] -> H2O + trans-Dec-2-enoyl-[acyl-carrier protein] | cytosol | 4.2.1.59 | - | -
enoyl-[acyl-carrier-protein] reductase (NADH) (n-C10:0) | H+ + NADH + trans-Dec-2-enoyl-[acyl-carrier protein] -> Decanoyl-ACP (n-C10:0ACP) + NAD+ | cytosol | 1.3.1.9 | CJE114_RS05310 | -
3-oxoacyl-[acyl-carrier-protein] synthase (n-C12:0) | Decanoyl-ACP (n-C10:0ACP) + H+ + Malonyl-[acyl-carrier protein] -> 3-Oxododecanoyl-[acyl-carrier protein] + acyl carrier protein + CO2 | cytosol | 2.3.1.41 | CJE114_RS08205 and (CJE114_RS02615 or CJE114_RS07095) | -
3-oxoacyl-[acyl-carrier-protein] reductase (n-C12:0) | 3-Oxododecanoyl-[acyl-carrier protein] + H+ + NADPH <-> (R)-3-Hydroxydodecanoyl-[acyl-carrier protein] + NADP+ | cytosol | 1.1.1.100 | (CJE114_RS08240 or CJE114_RS07650 or CJE114_RS04510) or WP_002870134.1 | -
3-hydroxyacyl-[acyl-carrier-protein] dehydratase (n-C12:0) | (R)-3-Hydroxydodecanoyl-[acyl-carrier protein] -> H2O + trans-Dodec-2-enoyl-[acyl-carrier protein] | cytosol | 4.2.1.59 | - | -
enoyl-[acyl-carrier-protein] reductase (NADH) (n-C12:0) | H+ + NADH + trans-Dodec-2-enoyl-[acyl-carrier protein] -> Dodecanoyl-ACP (n-C12:0ACP) + NAD+ | cytosol | 1.3.1.9 | CJE114_RS05310 | -
10-methyl-dodecanoyl-ACPmalonyl-[acyl-carrier-protein] C-acyltransferase (decarboxylating) | 10-methyl-dodecanoyl-ACP + H+ + Malonyl-[acyl-carrier protein] -> 12-methyl-3-oxo-tetra-decanoyl-ACP + acyl carrier protein + CO2 | cytosol | 2.3.1.41 | CJE114_RS08205 and (CJE114_RS07095 or CJE114_RS02615) | -
12-methyl-3-oxo-tetra-decanoyl-ACPNADP+ oxidoreductase | 12-methyl-3-oxo-tetra-decanoyl-ACP + H+ + NADPH <-> 12-methyl-3-hydroxy-tetra-decanoyl-ACP + NADP+ | cytosol | 1.1.1.100 | CJE114_RS08240 or CJE114_RS07650 or CJE114_RS04510 | -
12-methyl-3-hydroxy-tetra-decanoyl-ACP hydro-lyase | 12-methyl-3-hydroxy-tetra-decanoyl-ACP -> 12-methyl-trans-tetra-dec-2-enoyl-ACP + H2O | cytosol | 4.2.1.59 | - | -
12-methyl-trans-tetra-dec-2-enoyl-ACPNAD+ oxidoreductase (A-specific) | 12-methyl-trans-tetra-dec-2-enoyl-ACP + H+ + NADH -> 12-methyl-tetra-decanoyl-ACP + NAD+ | cytosol | 1.3.1.9 | CJE114_RS05310 | -
12-methyl-tetra-decanoyl-ACPmalonyl-[acyl-carrier-protein] C-acyltransferase (decarboxylating) | 12-methyl-tetra-decanoyl-ACP + H+ + Malonyl-[acyl-carrier protein] -> 14-methyl-3-oxo-hexa-decanoyl-ACP + acyl carrier protein + CO2 | cytosol | 2.3.1.41 | CJE114_RS08205 and (CJE114_RS07095 or CJE114_RS02615) | -
14-methyl-3-oxo-hexa-decanoyl-ACPNADP+ oxidoreductase | 14-methyl-3-oxo-hexa-decanoyl-ACP + H+ + NADPH <-> 14-methyl-3-hydroxy-hexa-decanoyl-ACP + NADP+ | cytosol | 1.1.1.100 | CJE114_RS08240 or CJE114_RS04510 or CJE114_RS07650 | -
14-methyl-3-hydroxy-hexa-decanoyl-ACP hydro-lyase | 14-methyl-3-hydroxy-hexa-decanoyl-ACP -> 14-methyl-trans-hexa-dec-2-enoyl-ACP + H2O | cytosol | 4.2.1.59 | - | -
14-methyl-trans-hexa-dec-2-enoyl-ACPNAD+ oxidoreductase (A-specific) | 14-methyl-trans-hexa-dec-2-enoyl-ACP + H+ + NADH -> 14-methyl-hexa-decanoyl-ACP + NAD+ | cytosol | 1.3.1.9 | CJE114_RS05310 | -
11-methyl-dodecanoyl-ACPmalonyl-[acyl-carrier-protein] C-acyltransferase (decarboxylating) | 11-methyl-dodecanoyl-ACP + H+ + Malonyl-[acyl-carrier protein] -> 13-methyl-3-oxo-tetra-decanoyl-ACP + acyl carrier protein + CO2 | cytosol | 2.3.1.41 | (CJE114_RS07095 or CJE114_RS02615) and CJE114_RS08205 | -
13-methyl-3-oxo-tetra-decanoyl-ACPNADP+ oxidoreductase | 13-methyl-3-oxo-tetra-decanoyl-ACP + H+ + NADPH <-> 13-methyl-3-hydroxy-tetra-decanoyl-ACP + NADP+ | cytosol | 1.1.1.100 | CJE114_RS08240 or CJE114_RS04510 or CJE114_RS07650 | -
13-methyl-3-hydroxy-tetra-decanoyl-ACP hydro-lyase | 13-methyl-3-hydroxy-tetra-decanoyl-ACP -> 13-methyl-trans-tetra-dec-2-enoyl-ACP + H2O | cytosol | 4.2.1.59 | - | -
13-methyl-trans-tetra-dec-2-enoyl-ACPNAD+ oxidoreductase (A-specific) | 13-methyl-trans-tetra-dec-2-enoyl-ACP + H+ + NADH -> 13-methyl-tetra-decanoyl-ACP + NAD+ | cytosol | 1.3.1.9 | CJE114_RS05310 | -
13-methyl-tetra-decanoyl-ACPmalonyl-[acyl-carrier-protein] C-acyltransferase (decarboxylating) | 13-methyl-tetra-decanoyl-ACP + H+ + Malonyl-[acyl-carrier protein] -> 15-methyl-3-oxo-hexa-decanoyl-ACP + acyl carrier protein + CO2 | cytosol | 2.3.1.41 | (CJE114_RS02615 or CJE114_RS07095) and CJE114_RS08205 | -
15-methyl-3-oxo-hexa-decanoyl-ACPNADP+ oxidoreductase | 15-methyl-3-oxo-hexa-decanoyl-ACP + H+ + NADPH <-> 15-methyl-3-hydroxy-hexa-decanoyl-ACP + NADP+ | cytosol | 1.1.1.100 | CJE114_RS07650 or CJE114_RS04510 or CJE114_RS08240 | -
15-methyl-3-hydroxy-hexa-decanoyl-ACP hydro-lyase | 15-methyl-3-hydroxy-hexa-decanoyl-ACP -> 15-methyl-trans-hexa-dec-2-enoyl-ACP + H2O | cytosol | 4.2.1.59 | - | -
15-methyl-trans-hexa-dec-2-enoyl-ACPNAD+ oxidoreductase (A-specific) | 15-methyl-trans-hexa-dec-2-enoyl-ACP + H+ + NADH -> 15-methyl-hexa-decanoyl-ACP + NAD+ | cytosol | 1.3.1.9 | CJE114_RS05310 | -
12-methyl-tridecanoyl-ACPmalonyl-[acyl-carrier-protein] C-acyltransferase (decarboxylating) | 12-methyl-tridecanoyl-ACP + H+ + Malonyl-[acyl-carrier protein] -> 14-methyl-3-oxo-pentadecanoyl-ACP + acyl carrier protein + CO2 | cytosol | 2.3.1.41 | (CJE114_RS07095 or CJE114_RS02615) and CJE114_RS08205 | -
14-methyl-3-oxo-pentadecanoyl-ACPNADP+ oxidoreductase | 14-methyl-3-oxo-pentadecanoyl-ACP + H+ + NADPH <-> 14-methyl-3-hydroxy-pentadecanoyl-ACP + NADP+ | cytosol | 1.1.1.100 | CJE114_RS08240 or CJE114_RS04510 or CJE114_RS07650 | -
2-methylpropionyl-ACPmalonyl-[acyl-carrier-protein] C-acyltransferase (decarboxylating) | 2-methylpropionyl-ACP,isobutyryl-ACP + H+ + Malonyl-[acyl-carrier protein] -> 4-methyl-3-oxo-pentanoyl-ACP + acyl carrier protein + CO2 | cytosol | 2.3.1.41 | CJE114_RS08205 and (CJE114_RS07095 or CJE114_RS02615) | -
4-methyl-3-oxo-pentanoyl-ACPNADP+ oxidoreductase | 4-methyl-3-oxo-pentanoyl-ACP + H+ + NADPH <-> 4-methyl-3-hydroxy-pentanoyl-ACP + NADP+ | cytosol | 1.1.1.100 | CJE114_RS08240 or CJE114_RS07650 or CJE114_RS04510 | -
3-methylbutanoyl-ACPmalonyl-[acyl-carrier-protein] C-acyltransferase (decarboxylating) | 3-methylbutanoyl-ACP,isovaleryl-ACP + H+ + Malonyl-[acyl-carrier protein] -> 5-methyl-3-oxo-hexanoyl-ACP + acyl carrier protein + CO2 | cytosol | 2.3.1.41 | CJE114_RS08205 and (CJE114_RS07095 or CJE114_RS02615) | -
5-methyl-3-oxo-hexanoyl-ACPNADP+ oxidoreductase | 5-methyl-3-oxo-hexanoyl-ACP + H+ + NADPH <-> 5-methyl-3-hydroxy-hexanoyl-ACP + NADP+ | cytosol | 1.1.1.100 | CJE114_RS08240 or CJE114_RS07650 or CJE114_RS04510 | -
5-methyl-3-hydroxy-hexanoyl-ACP hydro-lyase | 5-methyl-3-hydroxy-hexanoyl-ACP -> 5-methyl-trans-hex-2-enoyl-ACP + H2O | cytosol | 4.2.1.59 | - | -
5-methyl-trans-hex-2-enoyl-ACPNAD+ oxidoreductase (A-specific) | 5-methyl-trans-hex-2-enoyl-ACP + H+ + NADH -> 5-methyl-hexanoyl-ACP + NAD+ | cytosol | 1.3.1.9 | CJE114_RS05310 | -
5-methyl-hexanoyl-ACPmalonyl-[acyl-carrier-protein] C-acyltransferase (decarboxylating) | 5-methyl-hexanoyl-ACP + H+ + Malonyl-[acyl-carrier protein] -> 7-methyl-3-oxo-octanoyl-ACP + acyl carrier protein + CO2 | cytosol | 2.3.1.41 | CJE114_RS08205 and (CJE114_RS02615 or CJE114_RS07095) | -
7-methyl-3-oxo-octanoyl-ACPNADP+ oxidoreductase | 7-methyl-3-oxo-octanoyl-ACP + H+ + NADPH <-> 7-methyl-3-hydroxy-octanoyl-ACP + NADP+ | cytosol | 1.1.1.100 | CJE114_RS08240 or CJE114_RS07650 or CJE114_RS04510 | -
7-methyl-3-hydroxy-octanoyl-ACP hydro-lyase | 7-methyl-3-hydroxy-octanoyl-ACP -> 7-methyl-trans-oct-2-enoyl-ACP + H2O | cytosol | 4.2.1.59 | - | -
7-methyl-trans-oct-2-enoyl-ACPNAD+ oxidoreductase (A-specific) | 7-methyl-trans-oct-2-enoyl-ACP + H+ + NADH -> 7-methyl-octanoyl-ACP + NAD+ | cytosol | 1.3.1.9 | CJE114_RS05310 | -
7-methyl-octanoyl-ACPmalonyl-[acyl-carrier-protein] C-acyltransferase (decarboxylating) | 7-methyl-octanoyl-ACP + H+ + Malonyl-[acyl-carrier protein] -> 9-methyl-3-oxo-decanoyl-ACP + acyl carrier protein + CO2 | cytosol | 2.3.1.41 | CJE114_RS08205 and (CJE114_RS07095 or CJE114_RS02615) | -
9-methyl-3-oxo-decanoyl-ACPNADP+ oxidoreductase | 9-methyl-3-oxo-decanoyl-ACP + H+ + NADPH <-> 9-methyl-3-hydroxy-decanoyl-ACP + NADP+ | cytosol | 1.1.1.100 | CJE114_RS07650 or CJE114_RS04510 or CJE114_RS08240 | -
9-methyl-3-hydroxy-decanoyl-ACP hydro-lyase | 9-methyl-3-hydroxy-decanoyl-ACP -> 9-methyl-trans-dec-2-enoyl-ACP + H2O | cytosol | 4.2.1.59 | - | -
9-methyl-trans-dec-2-enoyl-ACPNAD+ oxidoreductase (A-specific) | 9-methyl-trans-dec-2-enoyl-ACP + H+ + NADH -> 9-methyl-decanoyl-ACP + NAD+ | cytosol | 1.3.1.9 | CJE114_RS05310 | -
9-methyl-decanoyl-ACPmalonyl-[acyl-carrier-protein] C-acyltransferase (decarboxylating) | 9-methyl-decanoyl-ACP + H+ + Malonyl-[acyl-carrier protein] -> 11-methyl-3-oxo-dodecanoyl-ACP + acyl carrier protein + CO2 | cytosol | 2.3.1.41 | CJE114_RS08205 and (CJE114_RS07095 or CJE114_RS02615) | -
11-methyl-3-oxo-dodecanoyl-ACPNADP+ oxidoreductase | 11-methyl-3-oxo-dodecanoyl-ACP + H+ + NADPH <-> 11-methyl-3-hydroxy-dodecanoyl-ACP + NADP+ | cytosol | 1.1.1.100 | CJE114_RS08240 or CJE114_RS07650 or CJE114_RS04510 | -
11-methyl-3-hydroxy-dodecanoyl-ACP hydro-lyase | 11-methyl-3-hydroxy-dodecanoyl-ACP -> 11-methyl-trans-dodec-2-enoyl-ACP + H2O | cytosol | 4.2.1.59 | - | -
11-methyl-trans-dodec-2-enoyl-ACPNAD+ oxidoreductase (A-specific) | 11-methyl-trans-dodec-2-enoyl-ACP + H+ + NADH -> 11-methyl-dodecanoyl-ACP + NAD+ | cytosol | 1.3.1.9 | CJE114_RS05310 | -
4-methyl-3-oxo-hexanoyl-ACPmalonyl-[acyl-carrier-protein] C-acyltransferase (decarboxylating) | 2-methylbutanoyl-ACP,2-methylbutyryl-ACP + H+ + Malonyl-[acyl-carrier protein] -> 4-methyl-3-oxo-hexanoyl-ACP + acyl carrier protein + CO2 | cytosol | 2.3.1.41 | (CJE114_RS02615 or CJE114_RS07095) and CJE114_RS08205 | -
4-methyl-3-oxo-hexanoyl-ACPNADP+ oxidoreductase | 4-methyl-3-oxo-hexanoyl-ACP + H+ + NADPH <-> 4-methyl-3-hydroxy-hexanoyl-ACP + NADP+ | cytosol | 1.1.1.100 | CJE114_RS08240 or CJE114_RS04510 or CJE114_RS07650 | -
4-methyl-3-hydroxy-hexanoyl-ACP hydro-lyase | 4-methyl-3-hydroxy-hexanoyl-ACP -> 4-methyl-trans-hex-2-enoyl-ACP + H2O | cytosol | 4.2.1.59 | - | -
4-methyl-trans-hex-2-enoyl-ACPNAD+ oxidoreductase (A-specific) | 4-methyl-trans-hex-2-enoyl-ACP + H+ + NADH -> 4-methyl-hexanoyl-ACP + NAD+ | cytosol | 1.3.1.9 | CJE114_RS05310 | -
4-methyl-hexanoyl-ACPmalonyl-[acyl-carrier-protein] C-acyltransferase (decarboxylating) | 4-methyl-hexanoyl-ACP + H+ + Malonyl-[acyl-carrier protein] -> 6-methyl-3-oxo-octanoyl-ACP + acyl carrier protein + CO2 | cytosol | 2.3.1.41 | CJE114_RS08205 and (CJE114_RS02615 or CJE114_RS07095) | -
6-methyl-3-oxo-octanoyl-ACPNADP+ oxidoreductase | 6-methyl-3-oxo-octanoyl-ACP + H+ + NADPH <-> 6-methyl-3-hydroxy-octanoyl-ACP + NADP+ | cytosol | 1.1.1.100 | CJE114_RS07650 or CJE114_RS04510 or CJE114_RS08240 | -
6-methyl-3-hydroxy-octanoyl-ACP hydro-lyase | 6-methyl-3-hydroxy-octanoyl-ACP -> 6-methyl-trans-oct-2-enoyl-ACP + H2O | cytosol | 4.2.1.59 | - | -
6-methyl-trans-oct-2-enoyl-ACPNAD+ oxidoreductase (A-specific) | 6-methyl-trans-oct-2-enoyl-ACP + H+ + NADH -> 6-methyl-octanoyl-ACP + NAD+ | cytosol | 1.3.1.9 | CJE114_RS05310 | -
6-methyl-octanoyl-ACPmalonyl-[acyl-carrier-protein] C-acyltransferase (decarboxylating) | 6-methyl-octanoyl-ACP + H+ + Malonyl-[acyl-carrier protein] -> 8-methyl-3-oxo-decanoyl-ACP + acyl carrier protein + CO2 | cytosol | 2.3.1.41 | (CJE114_RS07095 or CJE114_RS02615) and CJE114_RS08205 | -
8-methyl-3-oxo-decanoyl-ACPNADP+ oxidoreductase | 8-methyl-3-oxo-decanoyl-ACP + H+ + NADPH <-> 8-methyl-3-hydroxy-decanoyl-ACP + NADP+ | cytosol | 1.1.1.100 | CJE114_RS04510 or CJE114_RS07650 or CJE114_RS08240 | -
8-methyl-3-hydroxy-decanoyl-ACP hydro-lyase | 8-methyl-3-hydroxy-decanoyl-ACP -> 8-methyl-trans-dec-2-enoyl-ACP + H2O | cytosol | 4.2.1.59 | - | -
8-methyl-trans-dec-2-enoyl-ACPNAD+ oxidoreductase (A-specific) | 8-methyl-trans-dec-2-enoyl-ACP + H+ + NADH -> 8-methyl-decanoyl-ACP + NAD+ | cytosol | 1.3.1.9 | CJE114_RS05310 | -
8-methyl-decanoyl-ACPmalonyl-[acyl-carrier-protein] C-acyltransferase (decarboxylating) | 8-methyl-decanoyl-ACP + H+ + Malonyl-[acyl-carrier protein] -> 10-methyl-3-oxo-dodecanoyl-ACP + acyl carrier protein + CO2 | cytosol | 2.3.1.41 | (CJE114_RS02615 or CJE114_RS07095) and CJE114_RS08205 | -
10-methyl-3-oxo-dodecanoyl-ACPNADP+ oxidoreductase | 10-methyl-3-oxo-dodecanoyl-ACP + H+ + NADPH <-> 10-methyl-3-hydroxy-dodecanoyl-ACP + NADP+ | cytosol | 1.1.1.100 | CJE114_RS07650 or CJE114_RS04510 or CJE114_RS08240 | -
10-methyl-3-hydroxy-dodecanoyl-ACP hydro-lyase | 10-methyl-3-hydroxy-dodecanoyl-ACP -> 10-methyl-trans-dodec-2-enoyl-ACP + H2O | cytosol | 4.2.1.59 | - | -
10-methyl-trans-dodec-2-enoyl-ACPNAD+ oxidoreductase (A-specific) | 10-methyl-trans-dodec-2-enoyl-ACP + H+ + NADH -> 10-methyl-dodecanoyl-ACP + NAD+ | cytosol | 1.3.1.9 | CJE114_RS05310 | -
4-methyl-pentanoyl-ACPmalonyl-[acyl-carrier-protein] C-acyltransferase (decarboxylating) | 4-methyl-pentanoyl-ACP + H+ + Malonyl-[acyl-carrier protein] -> 6-methyl-3-oxo-heptanoyl-ACP + acyl carrier protein + CO2 | cytosol | 2.3.1.41 | CJE114_RS08205 and (CJE114_RS02615 or CJE114_RS07095) | -
6-methyl-3-oxo-heptanoyl-ACPNADP+ oxidoreductase | 6-methyl-3-oxo-heptanoyl-ACP + H+ + NADPH <-> 6-methyl-3-hydroxy-heptanoyl-ACP + NADP+ | cytosol | 1.1.1.100 | CJE114_RS07650 or CJE114_RS04510 or CJE114_RS08240 | -
3-oxoacyl-[acyl-carrier-protein] synthase (n-C6:0) | Butyryl-ACP (n-C4:0ACP) + H+ + Malonyl-[acyl-carrier protein] -> 3-Oxohexanoyl-[acyl-carrier protein] + acyl carrier protein + CO2 | cytosol | 2.3.1.41 | CJE114_RS08205 and (CJE114_RS02615 or CJE114_RS07095) | -
3-oxoacyl-[acyl-carrier-protein] reductase (n-C6:0) | 3-Oxohexanoyl-[acyl-carrier protein] + H+ + NADPH <-> (R)-3-Hydroxyhexanoyl-[acyl-carrier protein] + NADP+ | cytosol | 1.1.1.100 | (CJE114_RS07650 or CJE114_RS04510 or CJE114_RS08240) or WP_002870134.1 | -
3-hydroxyacyl-[acyl-carrier-protein] dehydratase (n-C6:0) | (R)-3-Hydroxyhexanoyl-[acyl-carrier protein] -> H2O + trans-Hex-2-enoyl-[acyl-carrier protein] | cytosol | 4.2.1.59 | - | -
enoyl-[acyl-carrier-protein] reductase (NADH) (n-C6:0) | H+ + NADH + trans-Hex-2-enoyl-[acyl-carrier protein] -> Hexanoyl-ACP (n-C6:0ACP) + NAD+ | cytosol | 1.3.1.9 | CJE114_RS05310 | -
3-oxoacyl-[acyl-carrier-protein] synthase (n-C8:0) | H+ + Hexanoyl-ACP (n-C6:0ACP) + Malonyl-[acyl-carrier protein] -> 3-Oxooctanoyl-[acyl-carrier protein] + acyl carrier protein + CO2 | cytosol | 2.3.1.41 | CJE114_RS08205 and (CJE114_RS07095 or CJE114_RS02615) | -
3-oxoacyl-[acyl-carrier-protein] reductase (n-C8:0) | 3-Oxooctanoyl-[acyl-carrier protein] + H+ + NADPH <-> (R)-3-Hydroxyoctanoyl-[acyl-carrier protein] + NADP+ | cytosol | 1.1.1.100 | (CJE114_RS08240 or CJE114_RS07650 or CJE114_RS04510) or WP_002870134.1 | -
3-hydroxyacyl-[acyl-carrier-protein] dehydratase (n-C8:0) | (R)-3-Hydroxyoctanoyl-[acyl-carrier protein] -> H2O + trans-Oct-2-enoyl-[acyl-carrier protein] | cytosol | 4.2.1.59 | - | -
enoyl-[acyl-carrier-protein] reductase (NADH) (n-C8:0) | H+ + NADH + trans-Oct-2-enoyl-[acyl-carrier protein] -> NAD+ + Octanoyl-ACP (n-C8:0ACP) | cytosol | 1.3.1.9 | CJE114_RS05310 | -
6-methyl-heptanoyl-ACPmalonyl-[acyl-carrier-protein] C-acyltransferase (decarboxylating) | 6-methyl-heptanoyl-ACP + H+ + Malonyl-[acyl-carrier protein] -> 8-methyl-3-oxo-nonanoyl-ACP + acyl carrier protein + CO2 | cytosol | 2.3.1.41 | (CJE114_RS07095 or CJE114_RS02615) and CJE114_RS08205 | -
8-methyl-3-oxo-nonanoyl-ACPNADP+ oxidoreductase | 8-methyl-3-oxo-nonanoyl-ACP + H+ + NADPH <-> 8-methyl-3-hydroxy-nonanoyl-ACP + NADP+ | cytosol | 1.1.1.100 | CJE114_RS04510 or CJE114_RS07650 or CJE114_RS08240 | -
8-methyl-nonanoyl-ACPmalonyl-[acyl-carrier-protein] C-acyltransferase (decarboxylating) | 8-methyl-nonanoyl-ACP + H+ + Malonyl-[acyl-carrier protein] -> 10-methyl-3-oxo-undecanoyl-ACP + acyl carrier protein + CO2 | cytosol | 2.3.1.41 | (CJE114_RS02615 or CJE114_RS07095) and CJE114_RS08205 | -
10-methyl-3-oxo-undecanoyl-ACPNADP+ oxidoreductase | 10-methyl-3-oxo-undecanoyl-ACP + H+ + NADPH <-> 10-methyl-3-hydroxy-undecanoyl-ACP + NADP+ | cytosol | 1.1.1.100 | CJE114_RS04510 or CJE114_RS07650 or CJE114_RS08240 | -
beta-ketoacyl-ACP synthase | Acetyl-ACP + H+ + Malonyl-[acyl-carrier protein] -> acyl carrier protein + Acetoacetyl-ACP + CO2 | cytosol | 2.3.1.41 | CJE114_RS08205 and (CJE114_RS02615 or CJE114_RS07095) | -
3-oxoacyl-[acyl-carrier-protein] reductase (n-C4:0) | Acetoacetyl-ACP + H+ + NADPH <-> (3R)-3-Hydroxyacyl-[acyl-carrier protein] + NADP+ | cytosol | 1.1.1.100 | (CJE114_RS08240 or CJE114_RS04510 or CJE114_RS07650) or WP_002870134.1 | -
3-hydroxyacyl-[acyl-carrier-protein] dehydratase (n-C4:0) | (3R)-3-Hydroxyacyl-[acyl-carrier protein] -> But-2-enoyl-[acyl-carrier protein] + H2O | cytosol | 4.2.1.59 | - | -
enoyl-[acyl-carrier-protein] reductase (NADH) (n-C4:0) | But-2-enoyl-[acyl-carrier protein] + H+ + NADH -> Butyryl-ACP (n-C4:0ACP) + NAD+ | cytosol | 1.3.1.9 | CJE114_RS05310 | -
12-methyl-trans-tridec-2-enoyl-ACPNAD+ oxidoreductase (A-specific) | 12-methyl-trans-tridec-2-enoyl-ACP + H+ + NADH -> 12-methyl-tridecanoyl-ACP + NAD+ | cytosol | 1.3.1.9 | CJE114_RS05310 | -
14-methyl-trans-pentadec-2-enoyl-ACPNAD+ oxidoreductase (A-specific) | 14-methyl-trans-pentadec-2-enoyl-ACP + H+ + NADH -> 14-methyl-pentadecanoyl-ACP + NAD+ | cytosol | 1.3.1.9 | CJE114_RS05310 | -
4-methyl-trans-pent-2-enoyl-ACPNAD+ oxidoreductase (A-specific) | 4-methyl-trans-pent-2-enoyl-ACP + H+ + NADH -> 4-methyl-pentanoyl-ACP + NAD+ | cytosol | 1.3.1.9 | CJE114_RS05310 | -
6-methyl-trans-hept-2-enoyl-ACPNAD+ oxidoreductase (A-specific) | 6-methyl-trans-hept-2-enoyl-ACP + H+ + NADH -> 6-methyl-heptanoyl-ACP + NAD+ | cytosol | 1.3.1.9 | CJE114_RS05310 | -
8-methyl-trans-non-2-enoyl-ACPNAD+ oxidoreductase (A-specific) | 8-methyl-trans-non-2-enoyl-ACP + H+ + NADH -> 8-methyl-nonanoyl-ACP + NAD+ | cytosol | 1.3.1.9 | CJE114_RS05310 | -
Fatty-Acid- Coenzyme A Ligase (Tetradecanoate) | ATP + CoA + tetradecanoate (n-C14:0) -> AMP + Diphosphate + Tetradecanoyl-CoA (n-C14:0CoA) | cytosol | 6.2.1.3 | CJE114_RS04515 | -
C160 Fatty Acid Activation | ATP + CoA + Hexadecanoate (n-C16:0) -> AMP + Palmitoyl-CoA (n-C16:0CoA) + Diphosphate | cytosol | 6.2.1.3 | CJE114_RS04515 | -
Fatty-Acid- Coenzyme A Ligase (Hexadecenoate) | ATP + CoA + Hexadecenoate (n-C16:1) <-> AMP + Hexadecenoyl-CoA (n-C16:1CoA) + Diphosphate | cytosol | - | CJE114_RS04515 | -
C180 Fatty Acid Activation | ATP + CoA + octadecanoate (n-C18:0) -> AMP + Diphosphate + Stearoyl-CoA (n-C18:0CoA) | cytosol | 6.2.1.3 | CJE114_RS04515 | -
C181 Fatty Acid Activation | ATP + CoA + octadecenoate (n-C18:1) -> AMP + Octadecenoyl-CoA (n-C18:1CoA) + Diphosphate | cytosol | 6.2.1.3 | CJE114_RS04515 | -
fatty-acid--CoA ligase (ANTEISO15) | ATP + CoA + Fatty acid (Anteiso-C15:0) <-> fa4coa,Anteiso-C15:0 CoA Anteisopentadecanoyl-CoA + AMP + Diphosphate | cytosol | 6.2.1.3 | CJE114_RS04515 | -
fatty-acid--CoA ligase (ANTEISO17) | ATP + CoA + Fatty acid (Anteiso-C17:0) <-> fa12coa,Anteiso-C17:0 CoA Anteisoheptadecanoyl-CoA + AMP + Diphosphate | cytosol | 6.2.1.3 | CJE114_RS04515 | -
fatty-acid--CoA ligase (ISO14) | ATP + CoA + Fatty acid (Iso-C14:0) <-> AMP + fa1coa,Iso-C14:0 CoA Isotetradecanoyl-CoA + Diphosphate | cytosol | 6.2.1.3 | CJE114_RS04515 | -
fatty-acid--CoA ligase (ISO15) | ATP + CoA + Fatty acid (Iso-C15:0) <-> AMP + fa3coa,Iso-C15:0 CoA Isopentadecanoyl-CoA + Diphosphate | cytosol | 6.2.1.3 | CJE114_RS04515 | -
fatty-acid--CoA ligase (ISO16) | ATP + CoA + Fatty acid (iso-C16:0) <-> AMP + fa6coa,Iso-C16:0 CoA Isohexadecanoyl-CoA + Diphosphate | cytosol | 6.2.1.3 | CJE114_RS04515 | -
fatty-acid--CoA ligase (ISO17) | ATP + CoA + Fatty acid (Iso-C17:0) <-> AMP + fa11coa, Iso-C17:0 CoA Isoheptadecanoyl-CoA + Diphosphate | cytosol | 6.2.1.3 | CJE114_RS04515 | -
Fatty Acid Synthase Polyunsaturated Fatty Acid Biosynthesis | 3-Oxostearoyl-ACP + H+ + NADPH -> 3-Hydroxystearoyl-ACP + NADP+ | cytosol | 2.3.1.85 | WP_002870134.1 | -

Genes: CJE114_RS08240, CJE114_RS07650, CJE114_RS04510, WP_002870134.1, CJE114_RS07095, CJE114_RS02615, CJE114_RS08205, CJE114_RS05310, CJE114_RS04515

Subsystem: Fatty acid synthesis